Beta-alanine metabolism in Yersinia kristensenii ATCC 33638
Subsystem of AGORA2 Yersinia kristensenii ATCC 33638, a genome-scale metabolic model of Yersinia kristensenii ATCC 33638, version 2.01. It holds 4 reactions and 4 genes.

- 4-Aminobutanal + H2O + NAD+ -> 4-Aminobutanoate + 2 H+ + NADH in the cytosol. Aminobutyraldehyde Dehydrogenase (EC 1.2.1.-, 1.2.1.19, 1.2.1.3), encoded by ((g.2094.peg.404)) or ((g.2094.peg.4633 or g.2094.peg.2854)). Rhea 19108; KEGG R02549; MetaNetX MNXR95191.
- 4-Aminobutanal + H2O + NADP+ <-> 4-Aminobutanoate + 2 H+ + NADPH in the cytosol. 4-Aminobutyraldehyde:nad[c]+ oxidoreductase (EC 1.2.1.3), encoded by g.2094.peg.404. MetaNetX MNXR14923.
- L-aspartate + H+ -> beta-alanine + CO2 in the cytosol. Aspartate 1-Decarboxylase (EC 4.1.1.11, 4.1.1.15), encoded by 527012.3.611.peg. Rhea 19500; KEGG R00489; MetaNetX MNXR96077.
- beta-Aminopropion aldehyde + H2O + NAD+ -> beta-alanine + 2 H+ + NADH in the cytosol. Beta-Aminopropion Aldehyde:NAD+ Oxidoreductase, encoded by g.2094.peg.404. MetaNetX MNXR95891.

Genes: g.2094.peg.404, g.2094.peg.4633, g.2094.peg.2854, 527012.3.611.peg